One subsystem of E. coli iJR904 (bioasp/meneco-pp), a genome-scale metabolic model of an organism or community that the file does not name: 5 reactions.
The model file names no subsystems; reactions are grouped by the subsystem or pathway that their identifiers have in BiGG, VMH, KEGG or MetaCyc, so a group may be only a fragment of its pathway.

1. Glycolaldehyde dehydrogenase, EC 1.2.1.21
   Glycolaldehyde + H2O + NAD+ -> 2 H+ + Glycolate C2H3O3 + NADH  (cytosol)

2. Methenyltetrahydrofolate cyclohydrolase, EC 1.5.1.15, 3.5.4.9
   H2O + 5,10-Methenyltetrahydrofolate <-> 10-Formyltetrahydrofolate + H+  (cytosol)

3. Formyltetrahydrofolate deformylase, EC 3.5.1.10
   10-Formyltetrahydrofolate + H2O -> H+ + 5,6,7,8-Tetrahydrofolate + Formate  (cytosol)

4. Glycine Cleavage System, EC 1.4.4.2, 1.8.1.4, 2.1.2.10
   Glycine + NAD+ + 5,6,7,8-Tetrahydrofolate -> CO2 + 5,10-Methylenetetrahydrofolate + Ammonium + NADH  (cytosol)

5. 5,10-methylenetetrahydrofolate reductase (NADH), EC 1.5.1.20
   2 H+ + 5,10-Methylenetetrahydrofolate + NADH -> NAD+ + 5-Methyltetrahydrofolate  (cytosol)

Subsystem: Folate Metabolism